One subsystem of AGORA 1.03 Streptococcus constellatus subsp. pharyngis SK1060, a genome-scale metabolic model of Streptococcus constellatus subsp. pharyngis SK1060: 148 reactions and 100 genes.

1. 2-Demethylmenaquinone 8 uptake via ABC transporter
   2-Demethylmenaquinone 8 [extracellular space] + ATP [cytosol] + H2O [cytosol] → 2-Demethylmenaquinone 8 [cytosol] + ADP [cytosol] + H+ [cytosol] + phosphate [cytosol]

2. 2-Oxobutanoate transport via proton symport, reversible
   2-Oxobutanoate [extracellular space] + H+ [extracellular space] ⇌ 2-Oxobutanoate [cytosol] + H+ [cytosol]

3. L-Dopa transport in via proton symport
   L-dopa [extracellular space] + H+ [extracellular space] → L-dopa [cytosol] + H+ [cytosol]

4. 3-Methyl-2-oxopentanoate transport via proton symport reversible
   3-methyl-2-oxopentanoate [extracellular space] + H+ [extracellular space] ⇌ 3-methyl-2-oxopentanoate [cytosol] + H+ [cytosol]

5. 4-Hydroxybenzoate transport via proton symport
   4-hydroxybenzoate [extracellular space] + H+ [extracellular space] ⇌ 4-hydroxybenzoate [cytosol] + H+ [cytosol]

6. L-Dopa transport in via proton symport
   5-hydroxy-L-tryptophan [extracellular space] + H+ [extracellular space] → 5-hydroxy-L-tryptophan [cytosol] + H+ [cytosol]

7. Acetaldehyde Reversible Transport
   acetaldehyde [extracellular space] ⇌ acetaldehyde [cytosol]

8. acgam[c] transport via proton symport
   N-acetyl-D-glucosamine [extracellular space] + H+ [extracellular space] ⇌ N-acetyl-D-glucosamine [cytosol] + H+ [cytosol]

9. N-Acetyl-D-glucosamine transport via PEP:Pyr PTS
   N-acetyl-D-glucosamine [extracellular space] + Phosphoenolpyruvate [cytosol] → N-acetyl-D-glucosamine 6-phosphate(2-) [cytosol] + pyruvate [cytosol]
   Genes: (g.23362.CDS.1581) and (g.23362.CDS.1200)

10. Acetate Reversible Transport via Proton Symport
   acetate [extracellular space] + H+ [extracellular space] ⇌ acetate [cytosol] + H+ [cytosol]

11. adenine transport in via proton symport, reversible
   Adenine [extracellular space] + H+ [extracellular space] ⇌ Adenine [cytosol] + H+ [cytosol]

12. L-alanyl-L-aspartate transport via ABC system
   L-alanyl-L-aspartate [extracellular space] + ATP [cytosol] + H2O [cytosol] → ADP [cytosol] + L-alanyl-L-aspartate [cytosol] + H+ [cytosol] + phosphate [cytosol]
   Genes: ((g.23362.CDS.1281)) or ((g.23362.CDS.1443)) or ((g.23362.CDS.1580)) or ((g.23362.CDS.441 or g.23362.CDS.1721 or g.23362.CDS.1087 or g.23362.CDS.958 or g.23362.CDS.682 or g.23362.CDS.1784))

13. L-alanyl-L-glutamine transport via ABC system
   L-alanyl-L-glutamine [extracellular space] + ATP [cytosol] + H2O [cytosol] → ADP [cytosol] + L-alanyl-L-glutamine [cytosol] + H+ [cytosol] + phosphate [cytosol]
   Genes: ((g.23362.CDS.1281)) or ((g.23362.CDS.1443)) or ((g.23362.CDS.1580)) or ((g.23362.CDS.682 or g.23362.CDS.958 or g.23362.CDS.1784 or g.23362.CDS.1721 or g.23362.CDS.441 or g.23362.CDS.1087))

14. L-alanyl-L-glutamate transport via ABC system
   L-alanyl-L-glutamate [extracellular space] + ATP [cytosol] + H2O [cytosol] → ADP [cytosol] + L-alanyl-L-glutamate [cytosol] + H+ [cytosol] + phosphate [cytosol]
   Genes: ((g.23362.CDS.1281)) or ((g.23362.CDS.1443)) or ((g.23362.CDS.1580)) or ((g.23362.CDS.1087 or g.23362.CDS.1721 or g.23362.CDS.441 or g.23362.CDS.682 or g.23362.CDS.958 or g.23362.CDS.1784))

15. L-alanylglycine transport via ABC system
   L-alanylglycine [extracellular space] + ATP [cytosol] + H2O [cytosol] → ADP [cytosol] + L-alanylglycine [cytosol] + H+ [cytosol] + phosphate [cytosol]
   Genes: ((g.23362.CDS.1281)) or ((g.23362.CDS.1443)) or ((g.23362.CDS.1580)) or ((g.23362.CDS.1087 or g.23362.CDS.1721 or g.23362.CDS.441 or g.23362.CDS.958 or g.23362.CDS.682 or g.23362.CDS.1784))

16. L-alanyl-L-histidine transport via ABC system
   L-alanyl-L-histidine [extracellular space] + ATP [cytosol] + H2O [cytosol] → ADP [cytosol] + L-alanyl-L-histidine [cytosol] + H+ [cytosol] + phosphate [cytosol]
   Genes: ((g.23362.CDS.1281)) or ((g.23362.CDS.1443)) or ((g.23362.CDS.1580)) or ((g.23362.CDS.682 or g.23362.CDS.1784 or g.23362.CDS.958 or g.23362.CDS.1087 or g.23362.CDS.1721 or g.23362.CDS.441))

17. L-alanyl-L-leucine transport via ABC system
   L-alanyl-L-leucine [extracellular space] + ATP [cytosol] + H2O [cytosol] → ADP [cytosol] + L-alanyl-L-leucine [cytosol] + H+ [cytosol] + phosphate [cytosol]
   Genes: ((g.23362.CDS.1281)) or ((g.23362.CDS.1443)) or ((g.23362.CDS.1580)) or ((g.23362.CDS.682 or g.23362.CDS.1784 or g.23362.CDS.958 or g.23362.CDS.1721 or g.23362.CDS.441 or g.23362.CDS.1087))

18. L-alanyl-L-threonine transport via ABC system
   L-alanyl-L-threonine [extracellular space] + ATP [cytosol] + H2O [cytosol] → ADP [cytosol] + L-alanyl-L-threonine [cytosol] + H+ [cytosol] + phosphate [cytosol]
   Genes: ((g.23362.CDS.1281)) or ((g.23362.CDS.1443)) or ((g.23362.CDS.1580)) or ((g.23362.CDS.1087 or g.23362.CDS.1721 or g.23362.CDS.441 or g.23362.CDS.682 or g.23362.CDS.1784 or g.23362.CDS.958))

19. L-Alanine Reversible Transport via Proton Symport
   L-alanine [extracellular space] + H+ [extracellular space] ⇌ L-alanine [cytosol] + H+ [cytosol]

20. arbutin transport via PEP:Pyr PTS
   Arbutin [extracellular space] + Phosphoenolpyruvate [cytosol] → Arbutin 6-phosphate [cytosol] + pyruvate [cytosol]
   Genes: (g.23362.CDS.1581) and (g.23362.CDS.2404) and (g.23362.CDS.2404) and (g.23362.CDS.1200) and (g.23362.CDS.2404)

21. L-arabinose transport via ABC system, EC 3.6.3.17
   L-arabinose [extracellular space] + ATP [cytosol] + H2O [cytosol] → ADP [cytosol] + L-arabinose [cytosol] + H+ [cytosol] + phosphate [cytosol]
   Genes: g.23362.CDS.1940

22. L arginine transport in via proton symport
   L-argininium(1+) [extracellular space] + H+ [extracellular space] → L-argininium(1+) [cytosol] + H+ [cytosol]

23. Y+Lat2 Utilized Transport
   L-argininium(1+) [extracellular space] + Ornithine [cytosol] ⇌ L-argininium(1+) [cytosol] + Ornithine [extracellular space]
   Genes: g.23362.CDS.851

24. L-asparagine reversible transport via proton symport
   L-asparagine [extracellular space] + H+ [extracellular space] ⇌ L-asparagine [cytosol] + H+ [cytosol]

25. L-aspartate reversible transport via proton symport
   L-aspartate(1-) [extracellular space] + H+ [extracellular space] ⇌ L-aspartate(1-) [cytosol] + H+ [cytosol]

26. Biotin transport via ABC system
   ATP [cytosol] + Biotin [extracellular space] + H2O [cytosol] → ADP [cytosol] + Biotin [cytosol] + H+ [cytosol] + phosphate [cytosol]
   Genes: g.23362.CDS.896

27. Calcium transport via proton antiport, irreversible
   calcium(2+) [extracellular space] + H+ [cytosol] → calcium(2+) [cytosol] + H+ [extracellular space]
   Genes: unknown gene

28. cadmium transport out via ABC system, EC 3.6.3.3, 3.6.3.46
   ATP [cytosol] + Cadmium [cytosol] + H2O [cytosol] → ADP [cytosol] + Cadmium [extracellular space] + H+ [cytosol] + phosphate [cytosol]
   Genes: g.23362.CDS.2106 or g.23362.CDS.2230 or g.23362.CDS.1951

29. cadmium transport out via antiport, reversible
   Cadmium [cytosol] + H+ [extracellular space] + potassium [extracellular space] ⇌ Cadmium [extracellular space] + H+ [cytosol] + potassium [cytosol]
   Genes: g.23362.CDS.2372

30. potassium transport via uniport reversible (facilitated diffusion)
   potassium [extracellular space] ⇌ potassium [cytosol]
   Genes: g.23362.CDS.2123

31. potassium proton antiporter irreversible
   H+ [extracellular space] + potassium [cytosol] → H+ [cytosol] + potassium [extracellular space]
   Genes: ((g.23362.CDS.481)) or ((g.23362.CDS.1720 or g.23362.CDS.1035)) or ((g.23362.CDS.127 or g.23362.CDS.1159 or g.23362.CDS.1058))

32. Zinc transport out via antiport
   H+ [extracellular space] + potassium [extracellular space] + Zinc [cytosol] ⇌ H+ [cytosol] + potassium [cytosol] + Zinc [extracellular space]
   Genes: g.23362.CDS.2372

33. zinc transport via ABC system, EC 3.6.3.5
   ATP [cytosol] + H2O [cytosol] + Zinc [extracellular space] → ADP [cytosol] + H+ [cytosol] + phosphate [cytosol] + Zinc [cytosol]
   Genes: (g.23362.CDS.2162) and (g.23362.CDS.2299)

34. cellobiose transport via PEPPyr PTS
   cellobiose [extracellular space] + Phosphoenolpyruvate [cytosol] → 6-Phospho-beta-D-glucosyl-(1,4)-D-glucose [cytosol] + pyruvate [cytosol]
   Genes: ((g.23362.CDS.2209 or g.23362.CDS.54 or g.23362.CDS.1338 or g.23362.CDS.1330) and (g.23362.CDS.1792 or g.23362.CDS.1332 or g.23362.CDS.1953 or g.23362.CDS.668)) or ((g.23362.CDS.1674 or g.23362.CDS.558 or g.23362.CDS.1285 or g.23362.CDS.2293))

35. L-cysteinylglycine transport via ABC system
   ATP [cytosol] + L-cysteinylglycine [extracellular space] + H2O [cytosol] → ADP [cytosol] + L-cysteinylglycine [cytosol] + H+ [cytosol] + phosphate [cytosol]
   Genes: ((g.23362.CDS.1281)) or ((g.23362.CDS.1443)) or ((g.23362.CDS.1580)) or ((g.23362.CDS.682 or g.23362.CDS.958 or g.23362.CDS.1784 or g.23362.CDS.1721 or g.23362.CDS.441 or g.23362.CDS.1087))

36. chorismate transport in/out via proton symport
   chorismate [extracellular space] + H+ [extracellular space] ⇌ chorismate [cytosol] + H+ [cytosol]

37. Chitobiose transport via ABC system
   ATP [cytosol] + N,N-diacetylchitobiose [extracellular space] + H2O [cytosol] → ADP [cytosol] + N,N-diacetylchitobiose [cytosol] + H+ [cytosol] + phosphate [cytosol]

38. CO2 Transporter via Diffusion
   CO2 [extracellular space] ⇌ CO2 [cytosol]
   Genes: unknown gene

39. cobalt transport in/out via permease (no H+)
   Co2+ [cytosol] ⇌ Co2+ [extracellular space]
   Genes: unknown gene

40. cytosine transport inout via proton symporter
   cytosine [extracellular space] + H+ [extracellular space] ⇌ cytosine [cytosol] + H+ [cytosol]

41. L-cysteine transport via ABC system, EC 3.6.3.21
   ATP [cytosol] + L-cysteine [extracellular space] + H2O [cytosol] → ADP [cytosol] + L-cysteine [cytosol] + H+ [cytosol] + phosphate [cytosol]
   Genes: g.23362.CDS.1346

42. Cytidine Transport in via Proton Symport, Reversible
   Cytidine [extracellular space] + H+ [extracellular space] ⇌ Cytidine [cytosol] + H+ [cytosol]

43. deoxyadenosine transport in via proton symport reversible
   2-deoxyadenosine [extracellular space] + H+ [extracellular space] ⇌ 2-deoxyadenosine [cytosol] + H+ [cytosol]

44. M-diaminopimelic acid ABC transport
   meso-2,6-Diaminoheptanedioate [extracellular space] + ATP [cytosol] + H2O [cytosol] → meso-2,6-Diaminoheptanedioate [cytosol] + ADP [cytosol] + H+ [cytosol] + phosphate [cytosol]
   Genes: unknown gene

45. deoxycytidine transport in via proton symport reversible
   Deoxycytidine [extracellular space] + H+ [extracellular space] ⇌ Deoxycytidine [cytosol] + H+ [cytosol]

46. Dopamine transport out via proton symport
   dopaminium(1+) [cytosol] + H+ [cytosol] → dopaminium(1+) [extracellular space] + H+ [extracellular space]

47. Ethanol Reversible Transport
   ethanol [extracellular space] ⇌ ethanol [cytosol]

48. iron (II) transport via ABC system
   ATP [cytosol] + Fe2+ [extracellular space] + H2O [cytosol] → ADP [cytosol] + Fe2+ [cytosol] + H+ [cytosol] + phosphate [cytosol]
   Genes: g.23362.CDS.1351 or g.23362.CDS.1232

49. Fe2 NAD oxidoreductase
   2 Fe2+ + H+ + NAD+ ⇌ 2 Fe3+ + NADH  (cytosol)
   Genes: g.23362.CDS.218

50. iron (III) transport via ABC system, EC 3.6.3.30
   ATP [cytosol] + Fe3+ [extracellular space] + H2O [cytosol] → ADP [cytosol] + Fe3+ [cytosol] + H+ [cytosol] + phosphate [cytosol]
   Genes: unknown gene

51. Folate transport via proton simport
   Folate [extracellular space] + H+ [extracellular space] ⇌ Folate [cytosol] + H+ [cytosol]
   Genes: unknown gene

52. formate transport in via proton symport
   Formate [extracellular space] + H+ [extracellular space] ⇌ Formate [cytosol] + H+ [cytosol]

53. D-fructose transport via PEP:Pyr PTS
   D-Fructose [extracellular space] + Phosphoenolpyruvate [cytosol] → D-Fructose 1-phosphate [cytosol] + pyruvate [cytosol]
   Genes: (g.23362.CDS.1200) and (g.23362.CDS.360) and (g.23362.CDS.1581) and (g.23362.CDS.360) and (g.23362.CDS.360)

54. Galactitol transport via PEP:Pyr PTS
   galactitol [extracellular space] + Phosphoenolpyruvate [cytosol] → Galactitol 1-phosphate [cytosol] + pyruvate [cytosol]
   Genes: (g.23362.CDS.1200) and (g.23362.CDS.1581)

55. D-galactose transport via ABC system, EC 3.6.3.17
   ATP [cytosol] + D-Galactose [extracellular space] + H2O [cytosol] → ADP [cytosol] + D-Galactose [cytosol] + H+ [cytosol] + phosphate [cytosol]

56. D-glucosamine transport via PEP:Pyr PTS
   D-Glucosamine [extracellular space] + Phosphoenolpyruvate [cytosol] → D-Glucosamine 6-phosphate [cytosol] + pyruvate [cytosol]
   Genes: (g.23362.CDS.1200) and (g.23362.CDS.1581)

57. Glycoaldehydye reversible transport
   glycolaldehyde [extracellular space] ⇌ glycolaldehyde [cytosol]

58. D-glucose transport via ABC system, EC 3.6.3.17
   ATP [cytosol] + D-glucose [extracellular space] + H2O [cytosol] → ADP [cytosol] + D-glucose [cytosol] + H+ [cytosol] + phosphate [cytosol]
   Genes: g.23362.CDS.1940

59. D-glucose transport via PEP:Pyr PTS
   D-glucose [extracellular space] + Phosphoenolpyruvate [cytosol] → D-Glucose 6-phosphate [cytosol] + pyruvate [cytosol]
   Genes: ((g.23362.CDS.1200) and (g.23362.CDS.1581)) or ((g.23362.CDS.1812 or g.23362.CDS.2342) and (g.23362.CDS.1812 or g.23362.CDS.2342))

60. L-glutamine reversible transport via proton symport
   L-glutamine [extracellular space] + H+ [extracellular space] ⇌ L-glutamine [cytosol] + H+ [cytosol]

61. L-glutamate transport via proton symport, reversible
   L-glutamate(1-) [extracellular space] + H+ [extracellular space] ⇌ L-glutamate(1-) [cytosol] + H+ [cytosol]

62. Glycyl-L-asparagine transport via ABC system
   ATP [cytosol] + Glycyl-L-asparagine [extracellular space] + H2O [cytosol] → ADP [cytosol] + Glycyl-L-asparagine [cytosol] + H+ [cytosol] + phosphate [cytosol]
   Genes: ((g.23362.CDS.1281)) or ((g.23362.CDS.1443)) or ((g.23362.CDS.1580)) or ((g.23362.CDS.682 or g.23362.CDS.958 or g.23362.CDS.1784 or g.23362.CDS.1721 or g.23362.CDS.441 or g.23362.CDS.1087))

63. Glycyl-L-aspartate transport via ABC system
   ATP [cytosol] + Glycyl-L-aspartate [extracellular space] + H2O [cytosol] → ADP [cytosol] + Glycyl-L-aspartate [cytosol] + H+ [cytosol] + phosphate [cytosol]
   Genes: ((g.23362.CDS.1281)) or ((g.23362.CDS.1443)) or ((g.23362.CDS.1580)) or ((g.23362.CDS.682 or g.23362.CDS.1784 or g.23362.CDS.958 or g.23362.CDS.441 or g.23362.CDS.1721 or g.23362.CDS.1087))

64. Glycine betaine transport via ABC system
   ATP [cytosol] + glycine betaine [extracellular space] + H2O [cytosol] → ADP [cytosol] + glycine betaine [cytosol] + H+ [cytosol] + phosphate [cytosol]
   Genes: g.23362.CDS.1210

65. Gly-Cys ABC transporter
   ATP [cytosol] + Gly-Cys [extracellular space] + H2O [cytosol] → ADP [cytosol] + Gly-Cys [cytosol] + H+ [cytosol] + phosphate [cytosol]
   Genes: ((g.23362.CDS.1281)) or ((g.23362.CDS.1443)) or ((g.23362.CDS.1580)) or ((g.23362.CDS.441 or g.23362.CDS.1721 or g.23362.CDS.1087 or g.23362.CDS.682 or g.23362.CDS.958 or g.23362.CDS.1784))

66. Glycerol Transport via Channel
   Glycerol [cytosol] ⇌ Glycerol [extracellular space]
   Genes: g.23362.CDS.2110

67. Glycyl-L-glutamine transport via ABC system
   ATP [cytosol] + Glycyl-L-glutamine [extracellular space] + H2O [cytosol] → ADP [cytosol] + Glycyl-L-glutamine [cytosol] + H+ [cytosol] + phosphate [cytosol]
   Genes: ((g.23362.CDS.1281)) or ((g.23362.CDS.1443)) or ((g.23362.CDS.1580)) or ((g.23362.CDS.1784 or g.23362.CDS.682 or g.23362.CDS.958 or g.23362.CDS.1087 or g.23362.CDS.1721 or g.23362.CDS.441))

68. Glycyl-L-glutamate transport via ABC system
   ATP [cytosol] + Glycyl-L-glutamate [extracellular space] + H2O [cytosol] → ADP [cytosol] + Glycyl-L-glutamate [cytosol] + H+ [cytosol] + phosphate [cytosol]
   Genes: ((g.23362.CDS.1281)) or ((g.23362.CDS.1443)) or ((g.23362.CDS.1580)) or ((g.23362.CDS.682 or g.23362.CDS.958 or g.23362.CDS.1784 or g.23362.CDS.441 or g.23362.CDS.1721 or g.23362.CDS.1087))

69. Transport of Glycylleucine by the Apical Pept1 Amino Acid Transporters
   Glycylleucine [extracellular space] + H+ [extracellular space] → Glycylleucine [cytosol] + H+ [cytosol]
   Genes: ((g.23362.CDS.1281)) or ((g.23362.CDS.1443)) or ((g.23362.CDS.1580)) or ((g.23362.CDS.682 or g.23362.CDS.958 or g.23362.CDS.1784 or g.23362.CDS.1721 or g.23362.CDS.441 or g.23362.CDS.1087))

70. Glycyl-L-methionine transport via ABC system
   ATP [cytosol] + Glycyl-L-methionine [extracellular space] + H2O [cytosol] → ADP [cytosol] + Glycyl-L-methionine [cytosol] + H+ [cytosol] + phosphate [cytosol]
   Genes: ((g.23362.CDS.1281)) or ((g.23362.CDS.1443)) or ((g.23362.CDS.1580)) or ((g.23362.CDS.441 or g.23362.CDS.1721 or g.23362.CDS.1087 or g.23362.CDS.958 or g.23362.CDS.682 or g.23362.CDS.1784))

71. Glycyl-L-phenylalanine transport via ABC system
   ATP [cytosol] + Glycylphenylalanine [extracellular space] + H2O [cytosol] → ADP [cytosol] + Glycylphenylalanine [cytosol] + H+ [cytosol] + phosphate [cytosol]
   Genes: ((g.23362.CDS.1281)) or ((g.23362.CDS.1443)) or ((g.23362.CDS.1580)) or ((g.23362.CDS.1087 or g.23362.CDS.1721 or g.23362.CDS.441 or g.23362.CDS.682 or g.23362.CDS.958 or g.23362.CDS.1784))

72. Glycyl-L-proline transport via ABC system
   ATP [cytosol] + Glycylproline [extracellular space] + H2O [cytosol] → ADP [cytosol] + Glycylproline [cytosol] + H+ [cytosol] + phosphate [cytosol]
   Genes: ((g.23362.CDS.1281)) or ((g.23362.CDS.1443)) or ((g.23362.CDS.1580)) or ((g.23362.CDS.1721 or g.23362.CDS.441 or g.23362.CDS.1087 or g.23362.CDS.682 or g.23362.CDS.1784 or g.23362.CDS.958))

73. Glycyl-L-tyrosine transport via ABC system
   ATP [cytosol] + Glycyl-L-tyrosine [extracellular space] + H2O [cytosol] → ADP [cytosol] + Glycyl-L-tyrosine [cytosol] + H+ [cytosol] + phosphate [cytosol]
   Genes: ((g.23362.CDS.1281)) or ((g.23362.CDS.1443)) or ((g.23362.CDS.1580)) or ((g.23362.CDS.1721 or g.23362.CDS.441 or g.23362.CDS.1087 or g.23362.CDS.958 or g.23362.CDS.682 or g.23362.CDS.1784))

74. Glycine Reversible Transport via Proton Symport
   Glycine [extracellular space] + H+ [extracellular space] ⇌ Glycine [cytosol] + H+ [cytosol]

75. Transport of Guanine
   Guanine [extracellular space] ⇌ Guanine [cytosol]

76. guanine transport in via proton symport
   Guanine [extracellular space] + H+ [extracellular space] → Guanine [cytosol] + H+ [cytosol]

77. H2O Transport via Diffusion
   H2O [extracellular space] ⇌ H2O [cytosol]
   Genes: unknown gene

78. Heme transport via ABC system, EC 3.6.3.41
   ATP [cytosol] + H2O [cytosol] + Protoheme [extracellular space] → ADP [cytosol] + H+ [cytosol] + Protoheme [cytosol] + phosphate [cytosol]
   Genes: unknown gene

79. Mercury (Hg+2) ABC transporter
   ATP [cytosol] + H2O [cytosol] + Hg2+ [cytosol] → ADP [cytosol] + H+ [cytosol] + Hg2+ [extracellular space] + phosphate [cytosol]
   Genes: g.23362.CDS.2230 or g.23362.CDS.1951 or g.23362.CDS.2106

80. Histamine transport out via proton symport
   H+ [cytosol] + histamium [cytosol] → H+ [extracellular space] + histamium [extracellular space]

81. L-histidine transport via ABC system, EC 3.6.3.21
   ATP [cytosol] + H2O [cytosol] + L-histidine [extracellular space] → ADP [cytosol] + H+ [cytosol] + L-histidine [cytosol] + phosphate [cytosol]
   Genes: g.23362.CDS.926

82. L-isoleucine transport via ABC system
   ATP [cytosol] + H2O [cytosol] + L-isoleucine [extracellular space] → ADP [cytosol] + H+ [cytosol] + L-isoleucine [cytosol] + phosphate [cytosol]
   Genes: ((g.23362.CDS.698)) or ((g.23362.CDS.767 or g.23362.CDS.503)) or ((g.23362.CDS.111)) or ((g.23362.CDS.749 or g.23362.CDS.562)) or ((g.23362.CDS.131 or g.23362.CDS.796))

83. L-isoleucine reversible transport via proton symport
   H+ [extracellular space] + L-isoleucine [extracellular space] ⇌ H+ [cytosol] + L-isoleucine [cytosol]
   Genes: g.23362.CDS.507 or g.23362.CDS.823

84. Lactose transport via PEP:Pyr PTS
   Lactose [extracellular space] + Phosphoenolpyruvate [cytosol] → Lactose 6-phosphate [cytosol] + pyruvate [cytosol]
   Genes: ((g.23362.CDS.1287)) or ((g.23362.CDS.981)) or ((g.23362.CDS.1287))

85. L-leucine transport via ABC system
   ATP [cytosol] + H2O [cytosol] + L-leucine [extracellular space] → ADP [cytosol] + H+ [cytosol] + L-leucine [cytosol] + phosphate [cytosol]
   Genes: ((g.23362.CDS.698)) or ((g.23362.CDS.767 or g.23362.CDS.503)) or ((g.23362.CDS.111)) or ((g.23362.CDS.749 or g.23362.CDS.562)) or ((g.23362.CDS.131 or g.23362.CDS.796))

86. L-leucine reversible transport via proton symport
   H+ [extracellular space] + L-leucine [extracellular space] ⇌ H+ [cytosol] + L-leucine [cytosol]
   Genes: g.23362.CDS.823 or g.23362.CDS.507

87. L-lysine reversible transport via proton symport
   H+ [extracellular space] + L-lysinium(1+) [extracellular space] ⇌ H+ [cytosol] + L-lysinium(1+) [cytosol]
   Genes: unknown gene

88. L-Lactate Reversible Transport via Proton Symport
   H+ [extracellular space] + (S)-lactate [extracellular space] ⇌ H+ [cytosol] + (S)-lactate [cytosol]

89. maltohexaose transport via ABC system
   ATP [cytosol] + H2O [cytosol] + Maltohexaose [extracellular space] → ADP [cytosol] + H+ [cytosol] + Maltohexaose [cytosol] + phosphate [cytosol]
   Genes: ((g.23362.CDS.1975)) or ((g.23362.CDS.2218)) or ((g.23362.CDS.2141))

90. Maltotriose transport via ABC system, EC 3.6.3
   ATP [cytosol] + H2O [cytosol] + maltotriose [extracellular space] → ADP [cytosol] + H+ [cytosol] + maltotriose [cytosol] + phosphate [cytosol]
   Genes: (g.23362.CDS.2141) and (g.23362.CDS.1975) and (g.23362.CDS.2218)

91. maltose transport via ABC system, EC 3.6.3.19
   ATP [cytosol] + H2O [cytosol] + Maltose [extracellular space] → ADP [cytosol] + H+ [cytosol] + Maltose [cytosol] + phosphate [cytosol]
   Genes: ((g.23362.CDS.1940)) or ((g.23362.CDS.2141) and (g.23362.CDS.1975) and (g.23362.CDS.2218))

92. maltose transport via PEP:Pyr PTS
   Maltose [extracellular space] + Phosphoenolpyruvate [cytosol] → Maltose 6-phosphate [cytosol] + pyruvate [cytosol]
   Genes: (g.23362.CDS.1581) and (g.23362.CDS.2342 or g.23362.CDS.1812) and (g.23362.CDS.1200) and (g.23362.CDS.2342 or g.23362.CDS.1812)

93. D-mannose transport via PEP:Pyr PTS
   D-Mannose [extracellular space] + Phosphoenolpyruvate [cytosol] → D-Mannose 6-phosphate [cytosol] + pyruvate [cytosol]
   Genes: ((g.23362.CDS.649)) or ((g.23362.CDS.678) and (g.23362.CDS.1200) and (g.23362.CDS.1581) and (g.23362.CDS.678) and (g.23362.CDS.776 or g.23362.CDS.886))

94. L-methionyl-L-alanine transport via ABC system
   ATP [cytosol] + H2O [cytosol] + L-methionyl-L-alanine [extracellular space] → ADP [cytosol] + H+ [cytosol] + L-methionyl-L-alanine [cytosol] + phosphate [cytosol]
   Genes: ((g.23362.CDS.1281)) or ((g.23362.CDS.1443)) or ((g.23362.CDS.1580)) or ((g.23362.CDS.441 or g.23362.CDS.1721 or g.23362.CDS.1087 or g.23362.CDS.682 or g.23362.CDS.1784 or g.23362.CDS.958))

95. D-methionine transport via ABC system
   ATP [cytosol] + H2O [cytosol] + D-Methionine [extracellular space] → ADP [cytosol] + H+ [cytosol] + D-Methionine [cytosol] + phosphate [cytosol]
   Genes: (g.23362.CDS.1141 or g.23362.CDS.1027) and (g.23362.CDS.1657 or g.23362.CDS.1475)

96. L-methionine S-oxide transport via ABC system
   ATP [cytosol] + H2O [cytosol] + L-Methionine Sulfoxide [extracellular space] → ADP [cytosol] + H+ [cytosol] + L-Methionine Sulfoxide [cytosol] + phosphate [cytosol]
   Genes: (g.23362.CDS.1657 or g.23362.CDS.1475) and (g.23362.CDS.1027 or g.23362.CDS.1141)

97. L-methionine-S-oxide reductase, reversible
   L-Methionine Sulfoxide + Reduced thioredoxin ⇌ H2O + L-methionine + Oxidized thioredoxin  (cytosol)
   Genes: g.23362.CDS.2079 or g.23362.CDS.371

98. L-methionine reversible transport via proton symport
   H+ [extracellular space] + L-methionine [extracellular space] ⇌ H+ [cytosol] + L-methionine [cytosol]

99. L-methionine R-oxide transport via ABC system
   ATP [cytosol] + H2O [cytosol] + L-methionine-R-sulfoxide [extracellular space] → ADP [cytosol] + H+ [cytosol] + L-methionine-R-sulfoxide [cytosol] + phosphate [cytosol]
   Genes: (g.23362.CDS.1141 or g.23362.CDS.1027) and (g.23362.CDS.1657 or g.23362.CDS.1475)

100. L-methionine transport via ABC system
   ATP [cytosol] + H2O [cytosol] + L-methionine [extracellular space] → ADP [cytosol] + H+ [cytosol] + L-methionine [cytosol] + phosphate [cytosol]
   Genes: (g.23362.CDS.1657 or g.23362.CDS.1475) and (g.23362.CDS.1027 or g.23362.CDS.1141)

101. magnesium transport via ABC system, EC 3.6.3.2
   ATP [cytosol] + H2O [cytosol] + magnesium [extracellular space] → ADP [cytosol] + H+ [cytosol] + magnesium [cytosol] + phosphate [cytosol]
   Genes: unknown gene

102. Menaquinone Secretion/ Uptake (Menaquinone 8)
   Menaquinone 8 [cytosol] ⇌ Menaquinone 8 [extracellular space]

103. mannitol transport via PEP:Pyr PTS
   D-Mannitol [extracellular space] + Phosphoenolpyruvate [cytosol] → D-Mannitol 1-phosphate [cytosol] + pyruvate [cytosol]
   Genes: (g.23362.CDS.1581) and (g.23362.CDS.1200)

104. manganese transport via ABC system, EC 3.6.3.35
   ATP [cytosol] + H2O [cytosol] + Mn2+ [extracellular space] → ADP [cytosol] + H+ [cytosol] + Mn2+ [cytosol] + phosphate [cytosol]
   Genes: (g.23362.CDS.1584) and (g.23362.CDS.1613) and (g.23362.CDS.1921)

105. Nicotinic acid transport by proton symport reversible
   H+ [cytosol] + Nicotinate [cytosol] ⇌ H+ [extracellular space] + Nicotinate [extracellular space]

106. Transport of Ammonium ion
   Ammonium [extracellular space] ⇌ Ammonium [cytosol]

107. O2 Transport (Diffusion)
   O2 [extracellular space] ⇌ O2 [cytosol]
   Genes: unknown gene

108. Octadecanoate transport via proton symport
   H+ [extracellular space] + octadecanoate (n-C18:0) [extracellular space] → H+ [cytosol] + octadecanoate (n-C18:0) [cytosol]
   Genes: unknown gene

109. Lead (Pb+2) ABC transporter
   ATP [cytosol] + H2O [cytosol] + Lead [cytosol] → ADP [cytosol] + H+ [cytosol] + Lead [extracellular space] + phosphate [cytosol]
   Genes: g.23362.CDS.1951 or g.23362.CDS.2230 or g.23362.CDS.2106

110. L-phenylalanine reversible transport via proton symport
   H+ [extracellular space] + L-phenylalanine [extracellular space] ⇌ H+ [cytosol] + L-phenylalanine [cytosol]

111. phosphate transport via ABC system, EC 3.6.3.27
   ATP [cytosol] + H2O [cytosol] + phosphate [extracellular space] → ADP [cytosol] + H+ [cytosol] + 2 phosphate [cytosol]
   Genes: (g.23362.CDS.161) and (g.23362.CDS.4) and (g.23362.CDS.899 or g.23362.CDS.778) and (g.23362.CDS.754)

112. PIt7ir
   3 Sodium [extracellular space] + phosphate [extracellular space] → 3 Sodium [cytosol] + phosphate [cytosol]
   Genes: g.23362.CDS.711

113. Pantothenate transport via ECF transporter
   ATP [cytosol] + H2O [cytosol] + (R)-Pantothenate [extracellular space] → ADP [cytosol] + H+ [cytosol] + phosphate [cytosol] + (R)-Pantothenate [cytosol]

114. propionate transporter, irreversible
   propionate [cytosol] → propionate [extracellular space]

115. L-proline transport via ABC system
   ATP [cytosol] + H2O [cytosol] + L-proline [extracellular space] → ADP [cytosol] + H+ [cytosol] + phosphate [cytosol] + L-proline [cytosol]
   Genes: g.23362.CDS.1210

116. L-Proline Reversible Transport via Proton Symport
   H+ [extracellular space] + L-proline [extracellular space] ⇌ H+ [cytosol] + L-proline [cytosol]

117. Putrescine-ABC transport, EC 3.6.3.31
   ATP [cytosol] + H2O [cytosol] + Putrescine [extracellular space] → ADP [cytosol] + H+ [cytosol] + phosphate [cytosol] + Putrescine [cytosol]
   Genes: (g.23362.CDS.942) and (g.23362.CDS.237) and (g.23362.CDS.431 or g.23362.CDS.149) and (g.23362.CDS.606)

118. Pyridoxamine transport via ECF transporter
   ATP [cytosol] + H2O [cytosol] + Pyridoxamine [extracellular space] → ADP [cytosol] + H+ [cytosol] + phosphate [cytosol] + Pyridoxamine [cytosol]

119. Pyridoxine transport via ECF transporter
   ATP [cytosol] + H2O [cytosol] + Pyridoxine [extracellular space] → ADP [cytosol] + H+ [cytosol] + phosphate [cytosol] + Pyridoxine [cytosol]

120. Pyridoxal transport via ECF transporter
   ATP [cytosol] + H2O [cytosol] + Pyridoxal [extracellular space] → ADP [cytosol] + H+ [cytosol] + phosphate [cytosol] + Pyridoxal [cytosol]

121. Ubiquinone-8 uptake via ABC transporter
   ATP [cytosol] + H2O [cytosol] + Ubiquinone-8 [extracellular space] → ADP [cytosol] + H+ [cytosol] + phosphate [cytosol] + Ubiquinone-8 [cytosol]

122. riboflavin transport in via proton symport reversible
   H+ [extracellular space] + Riboflavin [extracellular space] ⇌ H+ [cytosol] + Riboflavin [cytosol]
   Genes: g.23362.CDS.1444

123. salicin transport via PEP:Pyr PTS
   Phosphoenolpyruvate [cytosol] + Salicin [extracellular space] → pyruvate [cytosol] + Salicin 6-phosphate [cytosol]
   Genes: (g.23362.CDS.1581) and (g.23362.CDS.2404) and (g.23362.CDS.2404) and (g.23362.CDS.1200) and (g.23362.CDS.2404)

124. D sorbitol transport via PEPPyr PTS
   Phosphoenolpyruvate [cytosol] + D-glucitol [extracellular space] → pyruvate [cytosol] + D-Sorbitol 6-phosphate [cytosol]
   Genes: (g.23362.CDS.1200) and (g.23362.CDS.1581)

125. L-serine reversible transport via proton symport
   H+ [extracellular space] + L-serine [extracellular space] ⇌ H+ [cytosol] + L-serine [cytosol]

126. Siroheme transport via ABC system
   ATP [cytosol] + H2O [cytosol] + Siroheme [extracellular space] → ADP [cytosol] + H+ [cytosol] + phosphate [cytosol] + Siroheme [cytosol]

127. sulfate transport in via proton symport
   H+ [extracellular space] + sulfate [extracellular space] ⇌ H+ [cytosol] + sulfate [cytosol]
   Genes: g.23362.CDS.1673

128. spermidine transport via ABC system, EC 3.6.3.31
   ATP [cytosol] + H2O [cytosol] + Spermidine [extracellular space] → ADP [cytosol] + H+ [cytosol] + phosphate [cytosol] + Spermidine [cytosol]
   Genes: (g.23362.CDS.431 or g.23362.CDS.149) and (g.23362.CDS.237) and (g.23362.CDS.942) and (g.23362.CDS.606)

129. Dopamine transport out via proton symport
   H+ [cytosol] + serotonin(1+) [cytosol] → H+ [extracellular space] + serotonin(1+) [extracellular space]

130. succinate transport via proton symport
   H+ [extracellular space] + Succinate [extracellular space] ⇌ H+ [cytosol] + Succinate [cytosol]

131. sucrose transport via PEP:Pyr PTS
   Phosphoenolpyruvate [cytosol] + Sucrose [extracellular space] → pyruvate [cytosol] + Sucrose 6-phosphate [cytosol]
   Genes: (g.23362.CDS.1200) and (g.23362.CDS.1656) and (g.23362.CDS.1656) and (g.23362.CDS.1581)

132. Thymidine Transport in via Proton Symport Reversible
   H+ [extracellular space] + Thymidine [extracellular space] ⇌ H+ [cytosol] + Thymidine [cytosol]

133. thiamine transport via ABC system
   ATP [cytosol] + H2O [cytosol] + Thiamin [extracellular space] → ADP [cytosol] + H+ [cytosol] + phosphate [cytosol] + Thiamin [cytosol]
   Genes: (g.23362.CDS.2035) and (g.23362.CDS.1959 or g.23362.CDS.1978)

134. L-threonine reversible transport via proton symport
   H+ [extracellular space] + L-threonine [extracellular space] ⇌ H+ [cytosol] + L-threonine [cytosol]

135. trehalose transport via PEP:Pyr PTS, EC 2.7.1.69
   Phosphoenolpyruvate [cytosol] + Trehalose [extracellular space] → pyruvate [cytosol] + alpha,alpha-Trehalose 6-phosphate [cytosol]
   Genes: (g.23362.CDS.1581) and (g.23362.CDS.559 or g.23362.CDS.742) and (g.23362.CDS.559 or g.23362.CDS.742) and (g.23362.CDS.1200)

136. L-tryptophan reversible transport via proton symport
   H+ [extracellular space] + L-tryptophan [extracellular space] ⇌ H+ [cytosol] + L-tryptophan [cytosol]
   Genes: unknown gene

137. Tryptamine transport out via proton symport
   H+ [cytosol] + tryptaminium [cytosol] → H+ [extracellular space] + tryptaminium [extracellular space]

138. Tyramine transport in via proton symport reversible
   H+ [extracellular space] + tyraminium [extracellular space] ⇌ H+ [cytosol] + tyraminium [cytosol]

139. L-tyrosine reversible transport via proton symport
   H+ [extracellular space] + L-tyrosine [extracellular space] ⇌ H+ [cytosol] + L-tyrosine [cytosol]

140. uracil transport in via proton symport
   H+ [extracellular space] + uracil [extracellular space] → H+ [cytosol] + uracil [cytosol]
   Genes: g.23362.CDS.644

141. Uridine Transport in via Proton Symport Reversible
   H+ [extracellular space] + Uridine [extracellular space] ⇌ H+ [cytosol] + Uridine [cytosol]

142. L-valine transport via ABC system
   ATP [cytosol] + H2O [cytosol] + L-valine [extracellular space] → ADP [cytosol] + H+ [cytosol] + phosphate [cytosol] + L-valine [cytosol]
   Genes: ((g.23362.CDS.698)) or ((g.23362.CDS.767 or g.23362.CDS.503)) or ((g.23362.CDS.111)) or ((g.23362.CDS.562 or g.23362.CDS.749)) or ((g.23362.CDS.131 or g.23362.CDS.796))

143. L-valine reversible transport via proton symport
   H+ [extracellular space] + L-valine [extracellular space] ⇌ H+ [cytosol] + L-valine [cytosol]
   Genes: g.23362.CDS.507 or g.23362.CDS.823

144. Major Facilitator(MFS) TCDB:2.A.1.14.6
   Chloride [extracellular space] ⇌ Chloride [cytosol]
   Genes: g.23362.CDS.166

145. Copper transport via ABC system, EC 3.6.3.4
   ATP [cytosol] + Cu2+ [extracellular space] + H2O [cytosol] → ADP [cytosol] + Cu2+ [cytosol] + H+ [cytosol] + phosphate [cytosol]
   Genes: g.23362.CDS.2230 or g.23362.CDS.1951 or g.23362.CDS.2106

146. Copper export via ATPase, EC 3.6.3, 3.6.3.4
   ATP [cytosol] + Cu2+ [cytosol] + H2O [cytosol] → ADP [cytosol] + Cu2+ [extracellular space] + H+ [cytosol] + phosphate [cytosol]
   Genes: g.23362.CDS.2230 or g.23362.CDS.1951 or g.23362.CDS.2106

147. nitrite transport in via proton symport, reversible
   H+ [extracellular space] + Nitrite [extracellular space] ⇌ H+ [cytosol] + Nitrite [cytosol]
   Genes: g.23362.CDS.144

148. nitrate transport in via nitrite antiport
   Nitrite [cytosol] + Nitrate [extracellular space] → Nitrite [extracellular space] + Nitrate [cytosol]

Subsystem: Transport, extracellular